pairedModel_3B05_Kbase.sbml_C1R06_Kbase (ashi198/FBA_analysis): Reactions with no subsystem (part 13 of 15)
Organism: an organism or community that the file does not name
2112 reactions.

1698. phosphatidylglycerol phosphate phosphatase periplasm n C18 1 (C1R06_Kbase.sbml_R_rxn09107_c0)
   H2O + Phosphatidylglycerophosphate dioctadec 11 enoyl → H plus + Phosphate + Phosphatidylglycerol dioctadec 11 enoyl  (cytosol_0)
   Note: PROTEIN_ASSOCIATION:C1R06.fsa_assembly.RAST.CDS.2025

1699. Phosphatidylserine syntase n C18 1 (C1R06_Kbase.sbml_R_rxn09211_c0)
   L Serine + CDP 1 2 dioctadec 11 enoylglycerol → 2 H plus + CMP + phosphatidylserine dioctadec 11 enoyl  (cytosol_0)
   Note: PROTEIN_ASSOCIATION:C1R06.fsa_assembly.RAST.CDS.3254

1700. CDP diacylglycerol synthetase n C16 0 (C1R06_Kbase.sbml_R_rxn08309_c0)
   CTP + 1 2 dihexadecanoyl sn glycerol 3 phosphate → PPi + H plus + CDP 1 2 dihexadecanoylglycerol  (cytosol_0)
   Note: PROTEIN_ASSOCIATION:(C1R06.fsa_assembly.RAST.CDS.4007 or C1R06.fsa_assembly.RAST.CDS.1124)

1701. Phosphatidylglycerol synthase n C16 0 (C1R06_Kbase.sbml_R_rxn09111_c0)
   Glycerol 3 phosphate + CDP 1 2 dihexadecanoylglycerol ⇌ CMP + Phosphatidylglycerophosphate dihexadecanoyl  (cytosol_0)
   Note: PROTEIN_ASSOCIATION:C1R06.fsa_assembly.RAST.CDS.3022

1702. phosphatidylglycerol phosphate phosphatase periplasm n C16 0 (C1R06_Kbase.sbml_R_rxn09104_c0)
   H2O + Phosphatidylglycerophosphate dihexadecanoyl → H plus + Phosphate + Phosphatidylglycerol dihexadecanoyl  (cytosol_0)
   Note: PROTEIN_ASSOCIATION:C1R06.fsa_assembly.RAST.CDS.2025

1703. Phosphatidylserine syntase n C16 0 (C1R06_Kbase.sbml_R_rxn09208_c0)
   L Serine + CDP 1 2 dihexadecanoylglycerol → 2 H plus + CMP + phosphatidylserine dihexadecanoyl  (cytosol_0)
   Note: PROTEIN_ASSOCIATION:C1R06.fsa_assembly.RAST.CDS.3254

1704. isopentadecanoyl phosphatidate cytidylyltransferase (C1R06_Kbase.sbml_R_rxn10223_c0)
   CTP + 1 2 diisopentadecanoyl sn glycerol 3 phosphate → PPi + H plus + CDP 1 2 diisopentadecanoylglycerol  (cytosol_0)
   Note: PROTEIN_ASSOCIATION:(C1R06.fsa_assembly.RAST.CDS.4007 or C1R06.fsa_assembly.RAST.CDS.1124)

1705. isopentadecanoyl CDPdiacylglycerol sn glycerol 3 phosphate 3 phosphatidyltransferase (C1R06_Kbase.sbml_R_rxn10262_c0)
   Glycerol 3 phosphate + CDP 1 2 diisopentadecanoylglycerol ⇌ CMP + Diisopentadecanoylphosphatidylglycerophosphate  (cytosol_0)
   Note: PROTEIN_ASSOCIATION:C1R06.fsa_assembly.RAST.CDS.3022

1706. isopentadecanoyl Phosphatidylglycerophosphate phosphohydrolase (C1R06_Kbase.sbml_R_rxn10268_c0)
   H2O + Diisopentadecanoylphosphatidylglycerophosphate → H plus + Phosphate + Diisopentadecanoylphosphatidylglycerol  (cytosol_0)
   Note: PROTEIN_ASSOCIATION:C1R06.fsa_assembly.RAST.CDS.2025

1707. isopentadecanoyl CDPdiacylglycerol serine O phosphatidyltransferase (C1R06_Kbase.sbml_R_rxn10229_c0)
   L Serine + CDP 1 2 diisopentadecanoylglycerol → 2 H plus + CMP + Diisopentadecanoylphosphatidylserine  (cytosol_0)
   Note: PROTEIN_ASSOCIATION:C1R06.fsa_assembly.RAST.CDS.3254

1708. ATP CDP phosphotransferase (C1R06_Kbase.sbml_R_rxn00409_c0)
   ATP + CDP ⇌ ADP + CTP  (cytosol_0)
   Note: PROTEIN_ASSOCIATION:C1R06.fsa_assembly.RAST.CDS.3613

1709. isoheptadecanoyl phosphatidate cytidylyltransferase (C1R06_Kbase.sbml_R_rxn10220_c0)
   CTP + 1 2 diisoheptadecanoyl sn glycerol 3 phosphate → PPi + H plus + CDP 1 2 diisoheptadecanoylglycerol  (cytosol_0)
   Note: PROTEIN_ASSOCIATION:(C1R06.fsa_assembly.RAST.CDS.1124 or C1R06.fsa_assembly.RAST.CDS.4007)

1710. isoheptadecanoyl CDPdiacylglycerol serine O phosphatidyltransferase (C1R06_Kbase.sbml_R_rxn10226_c0)
   L Serine + CDP 1 2 diisoheptadecanoylglycerol → 2 H plus + CMP + Diisoheptadecanoylphosphatidylserine  (cytosol_0)
   Note: PROTEIN_ASSOCIATION:C1R06.fsa_assembly.RAST.CDS.3254

1711. isoheptadecanoyl CDPdiacylglycerol sn glycerol 3 phosphate 3 phosphatidyltransferase (C1R06_Kbase.sbml_R_rxn10259_c0)
   Glycerol 3 phosphate + CDP 1 2 diisoheptadecanoylglycerol ⇌ CMP + Diisoheptadecanoylphosphatidylglycerophosphate  (cytosol_0)
   Note: PROTEIN_ASSOCIATION:C1R06.fsa_assembly.RAST.CDS.3022

1712. isoheptadecanoyl Phosphatidylglycerophosphate phosphohydrolase (C1R06_Kbase.sbml_R_rxn10265_c0)
   H2O + Diisoheptadecanoylphosphatidylglycerophosphate → H plus + Phosphate + Diisoheptadecanoylphosphatidylglycerol  (cytosol_0)
   Note: PROTEIN_ASSOCIATION:C1R06.fsa_assembly.RAST.CDS.2025

1713. CDP diacylglycerol synthetase n C14 0 (C1R06_Kbase.sbml_R_rxn08307_c0)
   CTP + 1 2 ditetradecanoyl sn glycerol 3 phosphate → PPi + H plus + CDP 1 2 ditetradecanoylglycerol  (cytosol_0)
   Note: PROTEIN_ASSOCIATION:(C1R06.fsa_assembly.RAST.CDS.1124 or C1R06.fsa_assembly.RAST.CDS.4007)

1714. Phosphatidylserine syntase n C14 0 (C1R06_Kbase.sbml_R_rxn09206_c0)
   L Serine + CDP 1 2 ditetradecanoylglycerol → 2 H plus + CMP + phosphatidylserine ditetradecanoyl  (cytosol_0)
   Note: PROTEIN_ASSOCIATION:C1R06.fsa_assembly.RAST.CDS.3254

1715. Phosphatidylglycerol synthase n C14 0 (C1R06_Kbase.sbml_R_rxn09109_c0)
   Glycerol 3 phosphate + CDP 1 2 ditetradecanoylglycerol ⇌ CMP + Phosphatidylglycerophosphate ditetradecanoyl  (cytosol_0)
   Note: PROTEIN_ASSOCIATION:C1R06.fsa_assembly.RAST.CDS.3022

1716. phosphatidylglycerol phosphate phosphatase periplasm n C14 0 (C1R06_Kbase.sbml_R_rxn09102_c0)
   H2O + Phosphatidylglycerophosphate ditetradecanoyl → H plus + Phosphate + Phosphatidylglycerol ditetradecanoyl  (cytosol_0)
   Note: PROTEIN_ASSOCIATION:C1R06.fsa_assembly.RAST.CDS.2025

1717. CTP diphosphohydrolase diphosphate forming (C1R06_Kbase.sbml_R_rxn00367_c0)
   H2O + CTP → PPi + 2 H plus + CMP  (cytosol_0)
   Note: PROTEIN_ASSOCIATION:C1R06.fsa_assembly.RAST.CDS.3930

1718. L Glutamine amidohydrolase (C1R06_Kbase.sbml_R_rxn00189_c0)
   H2O + L Glutamine → L Glutamate + NH3  (cytosol_0)
   Note: PROTEIN_ASSOCIATION:(C1R06.fsa_assembly.RAST.CDS.436 or C1R06.fsa_assembly.RAST.CDS.3175 or C1R06.fsa_assembly.RAST.CDS.3174)

1719. hydrogen carbonate L glutamine amido ligase ADP forming carbamate phosphorylating (C1R06_Kbase.sbml_R_rxn00414_c0)
   2 ATP + H2O + H2CO3 + L Glutamine → 2 H plus + 2 ADP + Phosphate + L Glutamate + Carbamoylphosphate  (cytosol_0)
   Note: PROTEIN_ASSOCIATION:(C1R06.fsa_assembly.RAST.CDS.3175 and C1R06.fsa_assembly.RAST.CDS.3174)

1720. Carbamoyl phosphate L ornithine carbamoyltransferase (C1R06_Kbase.sbml_R_rxn01019_c0)
   Ornithine + Carbamoylphosphate → H plus + Phosphate + Citrulline  (cytosol_0)
   Note: PROTEIN_ASSOCIATION:C1R06.fsa_assembly.RAST.CDS.3830

1721. 5 Phosphoribosylformylglycinamide L glutamine amido ligase ADP forming (C1R06_Kbase.sbml_R_rxn03084_c0)
   ATP + H2O + L Glutamine + N Formyl GAR → H plus + ADP + Phosphate + L Glutamate + 5 Phosphoribosylformylglycinamidine  (cytosol_0)
   Note: PROTEIN_ASSOCIATION:(C1R06.fsa_assembly.RAST.CDS.1327 and C1R06.fsa_assembly.RAST.CDS.1327)

1722. 2 Formamido N1 5 phosphoribosylacetamidine cyclo ligase ADP forming (C1R06_Kbase.sbml_R_rxn02937_c0)
   ATP + 5 Phosphoribosylformylglycinamidine → H plus + ADP + Phosphate + AIR  (cytosol_0)
   Note: PROTEIN_ASSOCIATION:C1R06.fsa_assembly.RAST.CDS.2612

1723. 10 Formyltetrahydrofolate 5 phosphoribosyl 5 amino 4 imidazolecarboxamide formyltransferase (C1R06_Kbase.sbml_R_rxn03137_c0)
   10 Formyltetrahydrofolate + AICAR ⇌ Tetrahydrofolate + FAICAR  (cytosol_0)
   Note: PROTEIN_ASSOCIATION:C1R06.fsa_assembly.RAST.CDS.3910

1724. 5 10 Methylenetetrahydrofolate 3 methyl 2 oxobutanoate hydroxymethyltransferase (C1R06_Kbase.sbml_R_rxn00912_c0)
   H2O + 3 Methyl 2 oxobutanoate + 5 10 Methylenetetrahydrofolate ⇌ Tetrahydrofolate + 2 Dehydropantoate  (cytosol_0)
   Note: PROTEIN_ASSOCIATION:C1R06.fsa_assembly.RAST.CDS.3201

1725. IMP 1 2 hydrolase decyclizing (C1R06_Kbase.sbml_R_rxn00832_c0)
   IMP + H2O ⇌ FAICAR  (cytosol_0)
   Note: PROTEIN_ASSOCIATION:C1R06.fsa_assembly.RAST.CDS.3910

1726. rxn45996 (C1R06_Kbase.sbml_R_rxn45996_c0)
   H2O + 8S 3 8 cyclo 7 8 dihydroguanosine 5 triphosphate ⇌ PPi + Precursor Z  (cytosol_0)
   Note: PROTEIN_ASSOCIATION:C1R06.fsa_assembly.RAST.CDS.181

1727. thiocarboxylated molybdopterin synthase cyclic pyranopterin monophosphate sulfurtransferase (C1R06_Kbase.sbml_R_rxn24830_c0)
   Molybdopterin + 2 MPT Synthases → H2O + Precursor Z + 2 Thiocarboxylated MPT synthases  (cytosol_0)
   Note: PROTEIN_ASSOCIATION:C1R06.fsa_assembly.RAST.CDS.598

1728. Glycerophosphodiester phosphodiesterase (C1R06_Kbase.sbml_R_rxn08669_c0)
   H2O + Glycerophosphoglycerol → H plus + Glycerol + Glycerol 3 phosphate  (cytosol_0)
   Note: PROTEIN_ASSOCIATION:C1R06.fsa_assembly.RAST.CDS.2488

1729. glycerol 3 phosphate acyltransferase C12 0 (C1R06_Kbase.sbml_R_rxn08546_c0)
   Glycerol 3 phosphate + Dodecanoyl ACP → ACP + 1 dodecanoyl sn glycerol 3 phosphate  (cytosol_0)
   Note: PROTEIN_ASSOCIATION:(C1R06.fsa_assembly.RAST.CDS.3884 or C1R06.fsa_assembly.RAST.CDS.3883 or C1R06.fsa_assembly.RAST.CDS.2994)

1730. 2 acyl glycerophospho glycerol acyltransferase n C16 1 (C1R06_Kbase.sbml_R_rxn07964_c0)
   ATP + hexadecenoate + 2 Acyl sn glycero 3 phosphoglycerol hexadec 9 enoyl → PPi + H plus + AMP + Phosphatidylglycerol dihexadec 9 enoyl  (cytosol_0)
   Note: PROTEIN_ASSOCIATION:(C1R06.fsa_assembly.RAST.CDS.496 or C1R06.fsa_assembly.RAST.CDS.496)

1731. fatty acid CoA ligase hexadecenoate peroxisomal (C1R06_Kbase.sbml_R_rxn09450_c0)
   ATP + CoA + hexadecenoate → PPi + AMP + Hexadecenoyl CoA  (cytosol_0)
   Note: PROTEIN_ASSOCIATION:(C1R06.fsa_assembly.RAST.CDS.108 or C1R06.fsa_assembly.RAST.CDS.2556 or C1R06.fsa_assembly.RAST.CDS.338 or C1R06.fsa_assembly.RAST.CDS.238 or C1R06.fsa_assembly.RAST.CDS.252)

1732. 2 Isopropylmalate hydro lyase (C1R06_Kbase.sbml_R_rxn02789_c0)
   2 Isopropylmalate ⇌ H2O + 2 Isopropylmaleate  (cytosol_0)
   Note: PROTEIN_ASSOCIATION:(C1R06.fsa_assembly.RAST.CDS.723 or (C1R06.fsa_assembly.RAST.CDS.723 and C1R06.fsa_assembly.RAST.CDS.724) or C1R06.fsa_assembly.RAST.CDS.724)

1733. 3 Isopropylmalate hydro lyase (C1R06_Kbase.sbml_R_rxn02811_c0)
   3 Isopropylmalate ⇌ H2O + 2 Isopropylmaleate  (cytosol_0)
   Note: PROTEIN_ASSOCIATION:(C1R06.fsa_assembly.RAST.CDS.723 or (C1R06.fsa_assembly.RAST.CDS.723 and C1R06.fsa_assembly.RAST.CDS.724) or C1R06.fsa_assembly.RAST.CDS.724)

1734. decenoyl acyl carrier protein delta2 trans delta3 cis isomerase (C1R06_Kbase.sbml_R_rxn07455_c0)
   2E Decenoyl acp ⇌ cis 3 Decenoyl acyl carrier protein  (cytosol_0)
   Note: PROTEIN_ASSOCIATION:(C1R06.fsa_assembly.RAST.CDS.178 or C1R06.fsa_assembly.RAST.CDS.178)

1735. dTTP alpha D glucose 1 phosphate thymidylyltransferase (C1R06_Kbase.sbml_R_rxn01675_c0)
   TTP + Glucose 1 phosphate → PPi + dTDPglucose  (cytosol_0)
   Note: PROTEIN_ASSOCIATION:C1R06.fsa_assembly.RAST.CDS.1254

1736. dTDPglucose 4 6 hydro lyase (C1R06_Kbase.sbml_R_rxn01997_c0)
   dTDPglucose → H2O + dTDP 4 oxo 6 deoxy D glucose  (cytosol_0)
   Note: PROTEIN_ASSOCIATION:Unknown

1737. dTDP 4 dehydro 6 deoxy D glucose 3 5 epimerase (C1R06_Kbase.sbml_R_rxn02000_c0)
   dTDP 4 oxo 6 deoxy D glucose → dTDP 4 oxo L rhamnose  (cytosol_0)
   Note: PROTEIN_ASSOCIATION:Unknown

1738. RXN0 5107c (C1R06_Kbase.sbml_R_rxn09014_c0)
   H2O + TTP → PPi + 2 H plus + dTMP  (cytosol_0)
   Note: PROTEIN_ASSOCIATION:C1R06.fsa_assembly.RAST.CDS.3930

1739. Thymidylate 5 phosphohydrolase (C1R06_Kbase.sbml_R_rxn01145_c0)
   H2O + dTMP → Phosphate + Thymidine  (cytosol_0)
   Note: PROTEIN_ASSOCIATION:(C1R06.fsa_assembly.RAST.CDS.2798 or C1R06.fsa_assembly.RAST.CDS.1108 or (C1R06.fsa_assembly.RAST.CDS.3512 or C1R06.fsa_assembly.RAST.CDS.1108))

1740. acyl coenzyme A ligase (C1R06_Kbase.sbml_R_rxn05736_c0)
   ATP + CoA + Myristic acid → PPi + H plus + AMP + Myristoyl CoA  (cytosol_0)
   Note: PROTEIN_ASSOCIATION:(C1R06.fsa_assembly.RAST.CDS.108 or C1R06.fsa_assembly.RAST.CDS.2556 or C1R06.fsa_assembly.RAST.CDS.338 or C1R06.fsa_assembly.RAST.CDS.238 or C1R06.fsa_assembly.RAST.CDS.252)

1741. 2 acyl glycerophospho glycerol acyltransferase n C18 1 (C1R06_Kbase.sbml_R_rxn07966_c0)
   ATP + octadecenoate + 2 Acyl sn glycero 3 phosphoglycerol octadec 11 enoyl → PPi + H plus + AMP + Phosphatidylglycerol dioctadec 11 enoyl  (cytosol_0)
   Note: PROTEIN_ASSOCIATION:(C1R06.fsa_assembly.RAST.CDS.496 or C1R06.fsa_assembly.RAST.CDS.496)

1742. 2 acyl glycerophospho ethanolamine acyltransferase n C18 1 (C1R06_Kbase.sbml_R_rxn07952_c0)
   ATP + octadecenoate + 2 Acyl sn glycero 3 phosphoethanolamine octadec 11 enoyl → PPi + H plus + AMP + phosphatidylethanolamine dioctadec 11 enoyl  (cytosol_0)
   Note: PROTEIN_ASSOCIATION:(C1R06.fsa_assembly.RAST.CDS.496 or C1R06.fsa_assembly.RAST.CDS.496)

1743. fatty acid CoA ligase octadecenoate (C1R06_Kbase.sbml_R_rxn09448_c0)
   ATP + CoA + octadecenoate → PPi + AMP + Octadecenoyl CoA  (cytosol_0)
   Note: PROTEIN_ASSOCIATION:(C1R06.fsa_assembly.RAST.CDS.238 or C1R06.fsa_assembly.RAST.CDS.252 or C1R06.fsa_assembly.RAST.CDS.108 or C1R06.fsa_assembly.RAST.CDS.2556 or C1R06.fsa_assembly.RAST.CDS.338)

1744. D Fructose 1 6 bisphosphate 1 phosphohydrolase (C1R06_Kbase.sbml_R_rxn00549_c0)
   H2O + D fructose 1 6 bisphosphate → Phosphate + D fructose 6 phosphate  (cytosol_0)
   Note: PROTEIN_ASSOCIATION:C1R06.fsa_assembly.RAST.CDS.2467

1745. beta D Glucose 6 phosphate ketol isomerase (C1R06_Kbase.sbml_R_rxn02380_c0)
   beta D Glucose 6 phosphate ⇌ D fructose 6 phosphate  (cytosol_0)
   Note: PROTEIN_ASSOCIATION:(C1R06.fsa_assembly.RAST.CDS.3217 or C1R06.fsa_assembly.RAST.CDS.1463)

1746. D Fructose 6 phosphate D glyceraldehyde 3 phosphate glycolaldehyde transferase (C1R06_Kbase.sbml_R_rxn00785_c0)
   D fructose 6 phosphate + Glyceraldehyde3 phosphate ⇌ D Erythrose4 phosphate + D Xylulose5 phosphate  (cytosol_0)
   Note: PROTEIN_ASSOCIATION:C1R06.fsa_assembly.RAST.CDS.1957

1747. D Ribulose 5 phosphate 3 epimerase (C1R06_Kbase.sbml_R_rxn01116_c0)
   D Ribulose5 phosphate ⇌ D Xylulose5 phosphate  (cytosol_0)
   Note: PROTEIN_ASSOCIATION:C1R06.fsa_assembly.RAST.CDS.1257

1748. Sedoheptulose 7 phosphate D glyceraldehyde 3 phosphate glycolaldehyde transferase (C1R06_Kbase.sbml_R_rxn01200_c0)
   Glyceraldehyde3 phosphate + Sedoheptulose7 phosphate ⇌ ribose 5 phosphate + D Xylulose5 phosphate  (cytosol_0)
   Note: PROTEIN_ASSOCIATION:C1R06.fsa_assembly.RAST.CDS.1957

1749. D ribose 5 phosphate aldose ketose isomerase (C1R06_Kbase.sbml_R_rxn00777_c0)
   ribose 5 phosphate ⇌ D Ribulose5 phosphate  (cytosol_0)
   Note: PROTEIN_ASSOCIATION:C1R06.fsa_assembly.RAST.CDS.3499

1750. D ribulose 5 phosphate formate lyase L 3 4 dihydroxybutan 2 one 4 phosphate forming (C1R06_Kbase.sbml_R_rxn05040_c0)
   D Ribulose5 phosphate → H plus + Formate + 3 4 dihydroxy 2 butanone4 phosphate  (cytosol_0)
   Note: PROTEIN_ASSOCIATION:C1R06.fsa_assembly.RAST.CDS.2021

1751. D arabinose 5 phosphate aldose ketose isomerase (C1R06_Kbase.sbml_R_rxn01117_c0)
   D Arabinose5 phosphate ⇌ D Ribulose5 phosphate  (cytosol_0)
   Note: PROTEIN_ASSOCIATION:(C1R06.fsa_assembly.RAST.CDS.2417 or C1R06.fsa_assembly.RAST.CDS.1225)

1752. Cytidine 5 monophosphate phosphoribohydrolase (C1R06_Kbase.sbml_R_rxn00362_c0)
   CMP + H2O ⇌ Cytosine + ribose 5 phosphate  (cytosol_0)
   Note: PROTEIN_ASSOCIATION:C1R06.fsa_assembly.RAST.CDS.2140

1753. D erythrose 4 phosphate NAD plus oxidoreductase (C1R06_Kbase.sbml_R_rxn01331_c0)
   H2O + NAD + D Erythrose4 phosphate → 2 H plus + NADH + 4 Phosphoerythronate  (cytosol_0)
   Note: PROTEIN_ASSOCIATION:C1R06.fsa_assembly.RAST.CDS.1958

1754. D glucose 6 phosphate aldose ketose isomerase (C1R06_Kbase.sbml_R_rxn00558_c0)
   D glucose 6 phosphate ⇌ D fructose 6 phosphate  (cytosol_0)
   Note: PROTEIN_ASSOCIATION:(C1R06.fsa_assembly.RAST.CDS.3217 or C1R06.fsa_assembly.RAST.CDS.1463)

1755. D mannose 6 phosphate aldose ketose isomerase (C1R06_Kbase.sbml_R_rxn00559_c0)
   D mannose 6 phosphate ⇌ D fructose 6 phosphate  (cytosol_0)
   Note: PROTEIN_ASSOCIATION:C1R06.fsa_assembly.RAST.CDS.540

1756. L serine hydro lyase adding indole L tryptophan forming (C1R06_Kbase.sbml_R_rxn00474_c0)
   L Serine + indol → H2O + L Tryptophan  (cytosol_0)
   Note: PROTEIN_ASSOCIATION:(C1R06.fsa_assembly.RAST.CDS.717 and C1R06.fsa_assembly.RAST.CDS.716)

1757. L serine hydro lyase adding 1 C indol 3 ylglycerol 3 phosphate L tryptophan and glyceraldehyde 3 phosphate forming (C1R06_Kbase.sbml_R_rxn01964_c0)
   L Serine + Indoleglycerol phosphate → H2O + Glyceraldehyde3 phosphate + L Tryptophan  (cytosol_0)
   Note: PROTEIN_ASSOCIATION:(C1R06.fsa_assembly.RAST.CDS.716 and C1R06.fsa_assembly.RAST.CDS.717)

1758. p cumic alcohol NAD plus oxidoreductase (C1R06_Kbase.sbml_R_rxn01867_c0)
   H2O + NAD + Betaine aldehyde → 2 H plus + NADH + BET  (cytosol_0)
   Note: PROTEIN_ASSOCIATION:C1R06.fsa_assembly.RAST.CDS.1519

1759. p Cumic alcohol NADP plus oxidoreductase (C1R06_Kbase.sbml_R_rxn01868_c0)
   H2O + NADP + Betaine aldehyde → 2 H plus + NADPH + BET  (cytosol_0)
   Note: PROTEIN_ASSOCIATION:C1R06.fsa_assembly.RAST.CDS.1519

1760. AMP sulfite thioredoxin disulfide oxidoreductaseadenosine 5 phosphosulfate forming (C1R06_Kbase.sbml_R_rxn05256_c0)
   APS + trdrd → H plus + AMP + Sulfite + trdox  (cytosol_0)
   Note: PROTEIN_ASSOCIATION:C1R06.fsa_assembly.RAST.CDS.1630

1761. peptide methionine thioredoxin disulfide S oxidoreductase (C1R06_Kbase.sbml_R_rxn07438_c0)
   H2O + trdox + Peptide L methionine ⇌ trdrd + Peptide L methionine R S oxide  (cytosol_0)
   Note: PROTEIN_ASSOCIATION:(C1R06.fsa_assembly.RAST.CDS.99 or C1R06.fsa_assembly.RAST.CDS.2742)

1762. 2 Deoxyadenosine 5 diphosphate oxidized thioredoxin 2 oxidoreductase (C1R06_Kbase.sbml_R_rxn05231_c0)
   ADP + trdrd → H2O + dADP + trdox  (cytosol_0)
   Note: PROTEIN_ASSOCIATION:(C1R06.fsa_assembly.RAST.CDS.1650 or C1R06.fsa_assembly.RAST.CDS.1651)

1763. ATP dADP phosphotransferase (C1R06_Kbase.sbml_R_rxn00839_c0)
   ATP + dADP ⇌ ADP + dATP  (cytosol_0)
   Note: PROTEIN_ASSOCIATION:C1R06.fsa_assembly.RAST.CDS.3613

1764. adenosine 3 5 bisphosphate sulfite oxidized thioredoxin oxidoreductase 3 phosphoadenosine 5 phosphosulfate forming (C1R06_Kbase.sbml_R_rxn05239_c0)
   trdrd + 3 phosphoadenylylsulfate → H plus + Sulfite + trdox + Adenosine 3 5 bisphosphate  (cytosol_0)
   Note: PROTEIN_ASSOCIATION:(C1R06.fsa_assembly.RAST.CDS.1630 or (C1R06.fsa_assembly.RAST.CDS.3513 or C1R06.fsa_assembly.RAST.CDS.2459))

1765. 2 Deoxyguanosine 5 diphosphate oxidized thioredoxin 2 oxidoreductase (C1R06_Kbase.sbml_R_rxn05233_c0)
   GDP + trdrd → H2O + trdox + dGDP  (cytosol_0)
   Note: PROTEIN_ASSOCIATION:(C1R06.fsa_assembly.RAST.CDS.1650 or C1R06.fsa_assembly.RAST.CDS.1651 or (C1R06.fsa_assembly.RAST.CDS.2459 or C1R06.fsa_assembly.RAST.CDS.3513))

1766. 2 Deoxycytidine diphosphate oxidized thioredoxin 2 oxidoreductase (C1R06_Kbase.sbml_R_rxn06076_c0)
   CDP + trdrd → H2O + dCDP + trdox  (cytosol_0)
   Note: PROTEIN_ASSOCIATION:(C1R06.fsa_assembly.RAST.CDS.1650 or C1R06.fsa_assembly.RAST.CDS.1651)

1767. hydrogen peroxide reductase thioredoxin (C1R06_Kbase.sbml_R_rxn09296_c0)
   H2O2 + trdrd → 2 H2O + trdox  (cytosol_0)
   Note: PROTEIN_ASSOCIATION:C1R06.fsa_assembly.RAST.CDS.2822

1768. 2 Deoxyuridine 5 diphosphate oxidized thioredoxin 2 oxidoreductase (C1R06_Kbase.sbml_R_rxn06075_c0)
   UDP + trdrd → H2O + trdox + dUDP  (cytosol_0)
   Note: PROTEIN_ASSOCIATION:(C1R06.fsa_assembly.RAST.CDS.1650 or C1R06.fsa_assembly.RAST.CDS.1651)

1769. NADPH oxidized thioredoxin oxidoreductase (C1R06_Kbase.sbml_R_rxn05289_c0)
   NADP + trdrd → H plus + NADPH + trdox  (cytosol_0)
   Note: PROTEIN_ASSOCIATION:(C1R06.fsa_assembly.RAST.CDS.2475 or C1R06.fsa_assembly.RAST.CDS.3279 or C1R06.fsa_assembly.RAST.CDS.2915 or C1R06.fsa_assembly.RAST.CDS.1313 or C1R06.fsa_assembly.RAST.CDS.589)

1770. murein D D carboxypeptidase murein5px4p periplasm (C1R06_Kbase.sbml_R_rxn08890_c0)
   H2O + two disacharide linked murein units pentapeptide crosslinked tetrapeptide A2pm D ala middle of chain ⇌ two disacharide linked murein units tetrapeptide corsslinked tetrapeptide A2pm D ala middle of chain + D Alanine  (cytosol_0)
   Note: PROTEIN_ASSOCIATION:C1R06.fsa_assembly.RAST.CDS.3973

1771. murein D D endopeptidase murein4px4p periplasm (C1R06_Kbase.sbml_R_rxn08895_c0)
   H2O + two disacharide linked murein units tetrapeptide corsslinked tetrapeptide A2pm D ala middle of chain ⇌ two linked disacharide tetrapeptide murein units uncrosslinked middle of chain  (cytosol_0)
   Note: PROTEIN_ASSOCIATION:(C1R06.fsa_assembly.RAST.CDS.2343 or C1R06.fsa_assembly.RAST.CDS.3973)

1772. 2 acyl glycerophospho ethanolamine acyltransferase n C18 0 (C1R06_Kbase.sbml_R_rxn07951_c0)
   ATP + ocdca + 2 Acyl sn glycero 3 phosphoethanolamine n C18 0 → PPi + H plus + AMP + phosphatidylethanolamine dioctadecanoyl  (cytosol_0)
   Note: PROTEIN_ASSOCIATION:(C1R06.fsa_assembly.RAST.CDS.496 or C1R06.fsa_assembly.RAST.CDS.496)

1773. 2 acyl glycerophospho glycerol acyltransferase n C18 0 (C1R06_Kbase.sbml_R_rxn07965_c0)
   ATP + ocdca + 2 Acyl sn glycero 3 phosphoglycerol octadecanoyl → PPi + H plus + AMP + Phosphatidylglycerol dioctadecanoyl  (cytosol_0)
   Note: PROTEIN_ASSOCIATION:(C1R06.fsa_assembly.RAST.CDS.496 or C1R06.fsa_assembly.RAST.CDS.496)

1774. acyl coenzyme A ligase (C1R06_Kbase.sbml_R_rxn09449_c0)
   ATP + CoA + ocdca → PPi + H plus + AMP + strcoa  (cytosol_0)
   Note: PROTEIN_ASSOCIATION:(C1R06.fsa_assembly.RAST.CDS.252 or C1R06.fsa_assembly.RAST.CDS.238 or C1R06.fsa_assembly.RAST.CDS.338 or C1R06.fsa_assembly.RAST.CDS.108 or C1R06.fsa_assembly.RAST.CDS.2556)

1775. Isopentenyl diphosphate delta3 delta2 isomerase (C1R06_Kbase.sbml_R_rxn00830_c0)
   Isopentenyldiphosphate ⇌ DMAPP  (cytosol_0)
   Note: PROTEIN_ASSOCIATION:C1R06.fsa_assembly.RAST.CDS.3820

1776. GPPSYN RXN (C1R06_Kbase.sbml_R_rxn01213_c0)
   Isopentenyldiphosphate + DMAPP → PPi + H plus + Geranyldiphosphate  (cytosol_0)
   Note: PROTEIN_ASSOCIATION:Unknown

1777. Geranyl diphosphate isopentenyl diphosphate geranyltrans transferase (C1R06_Kbase.sbml_R_rxn01466_c0)
   Isopentenyldiphosphate + Geranyldiphosphate → PPi + H plus + Farnesyldiphosphate  (cytosol_0)
   Note: PROTEIN_ASSOCIATION:C1R06.fsa_assembly.RAST.CDS.2031

1778. Farnesyl diphosphate Isopentenyl diphosphate farnesyl cistransferase (C1R06_Kbase.sbml_R_rxn03843_c0)
   Isopentenyldiphosphate + Farnesyldiphosphate → PPi + H plus + trans trans cis Geranylgeranyl diphosphate  (cytosol_0)
   Note: PROTEIN_ASSOCIATION:C1R06.fsa_assembly.RAST.CDS.1125

1779. 2E 6E farnesyl diphosphate isopentenyl diphosphate cistransferase adding 8 isopentenyl units (C1R06_Kbase.sbml_R_rxn04308_c0)
   7 Isopentenyldiphosphate + trans trans cis Geranylgeranyl diphosphate → 7 PPi + 7 H plus + Bactoprenyl diphosphate  (cytosol_0)
   Note: PROTEIN_ASSOCIATION:Unknown

1780. Peptidoglycan subunit synthesis (C1R06_Kbase.sbml_R_rxn10199_c0)
   Undecaprenyl diphospho N acetylmuramoyl N acetylglucosamine L ala D glu meso 2 6 diaminopimeloyl D ala D ala + Peptidoglycan polymer n 1 subunits ⇌ Bactoprenyl diphosphate + Peptidoglycan polymer n subunits  (cytosol_0)
   Note: PROTEIN_ASSOCIATION:(C1R06.fsa_assembly.RAST.CDS.1999 or C1R06.fsa_assembly.RAST.CDS.1549 or C1R06.fsa_assembly.RAST.CDS.3216)

1781. undecaprenyl diphosphate phosphohydrolase (C1R06_Kbase.sbml_R_rxn03901_c0)
   H2O + Bactoprenyl diphosphate → 2 H plus + Phosphate + Undecaprenylphosphate  (cytosol_0)
   Note: PROTEIN_ASSOCIATION:C1R06.fsa_assembly.RAST.CDS.2463

1782. 2E 6E farnesyl diphosphate isopentenyl diphosphate farnesyltranstransferase adding 5 isopentenyl units (C1R06_Kbase.sbml_R_rxn09037_c0)
   5 Isopentenyldiphosphate + Farnesyldiphosphate → 5 PPi + 5 H plus + Farnesylfarnesylgeraniol  (cytosol_0)
   Note: PROTEIN_ASSOCIATION:C1R06.fsa_assembly.RAST.CDS.177

1783. all trans octaprenyl diphosphate 4 hydroxybenzoate 3 octaprenyltransferase (C1R06_Kbase.sbml_R_rxn03893_c0)
   Farnesylfarnesylgeraniol + 4 Hydroxybenzoate → PPi + H plus + 3 Octaprenyl 4 hydroxybenzoate  (cytosol_0)
   Note: PROTEIN_ASSOCIATION:C1R06.fsa_assembly.RAST.CDS.4138

1784. geranylgeranyl diphosphate isopentenyl diphosphate transtransferase (C1R06_Kbase.sbml_R_rxn05287_c0)
   Isopentenyldiphosphate + Geranylgeranyl diphosphate → PPi + H plus + pendp  (cytosol_0)
   Note: PROTEIN_ASSOCIATION:C1R06.fsa_assembly.RAST.CDS.177

1785. R05613 (C1R06_Kbase.sbml_R_rxn03892_c0)
   Isopentenyldiphosphate + pendp → PPi + H plus + all trans Hexaprenyl diphosphate  (cytosol_0)
   Note: PROTEIN_ASSOCIATION:C1R06.fsa_assembly.RAST.CDS.177

1786. Lysophospholipase L1 2 acylglycerophosphotidate n C14 1 periplasm (C1R06_Kbase.sbml_R_rxn08798_c0)
   H2O + 1 tetradec 7 enoyl sn glycerol 3 phosphate → 2 H plus + Glycerol 3 phosphate + tetradecenoate  (cytosol_0)
   Note: PROTEIN_ASSOCIATION:C1R06.fsa_assembly.RAST.CDS.1981

1787. 2 acyl glycerophospho ethanolamine acyltransferase n C14 1 (C1R06_Kbase.sbml_R_rxn07948_c0)
   ATP + tetradecenoate + 2 Acyl sn glycero 3 phosphoethanolamine tetradec 7 enoyl → PPi + H plus + AMP + phosphatidylethanolamine ditetradec 7 enoyl  (cytosol_0)
   Note: PROTEIN_ASSOCIATION:(C1R06.fsa_assembly.RAST.CDS.496 or C1R06.fsa_assembly.RAST.CDS.496)

1788. L serine ammonia lyase (C1R06_Kbase.sbml_R_rxn00165_c0)
   L Serine → Pyruvate + NH3  (cytosol_0)
   Note: PROTEIN_ASSOCIATION:(((C1R06.fsa_assembly.RAST.CDS.1492 or C1R06.fsa_assembly.RAST.CDS.2210 or C1R06.fsa_assembly.RAST.CDS.2078) and (C1R06.fsa_assembly.RAST.CDS.2210 or C1R06.fsa_assembly.RAST.CDS.2078 or C1R06.fsa_assembly.RAST.CDS.1492)) or C1R06.fsa_assembly.RAST.CDS.3498)

1789. 4 amino 4 deoxychorismate pyruvate lyase (C1R06_Kbase.sbml_R_rxn03841_c0)
   ADC → ABEE + H plus + Pyruvate  (cytosol_0)
   Note: PROTEIN_ASSOCIATION:C1R06.fsa_assembly.RAST.CDS.2996

1790. 2 amino 4 hydroxy 6 hydroxymethyl 7 8 dihydropteridine diphosphate 4 aminobenzoate 2 amino 4 hydroxydihydropteridine 6 methenyltransferase (C1R06_Kbase.sbml_R_rxn02201_c0)
   ABEE + 2 Amino 4 hydroxy 6 hydroxymethyl 7 8 dihydropteridinediphosphate → PPi + H plus + Dihydropteroate  (cytosol_0)
   Note: PROTEIN_ASSOCIATION:(C1R06.fsa_assembly.RAST.CDS.3180 or (C1R06.fsa_assembly.RAST.CDS.1241 or C1R06.fsa_assembly.RAST.CDS.3202))

1791. 2 amino 4 hydroxy 6 hydroxymethyl 7 8 dihydropteridine 4 aminobenzoate 2 amino 4 hydroxydihydropteridine 6 methenyltransferase (C1R06_Kbase.sbml_R_rxn02200_c0)
   ABEE + 6 hydroxymethyl dihydropterin ⇌ Dihydropteroate + H2O  (cytosol_0)
   Note: PROTEIN_ASSOCIATION:(C1R06.fsa_assembly.RAST.CDS.3180 or (C1R06.fsa_assembly.RAST.CDS.3202 or C1R06.fsa_assembly.RAST.CDS.1241))

1792. D Glucosamine 1 phosphate 1 6 phosphomutase (C1R06_Kbase.sbml_R_rxn01485_c0)
   D Glucosamine1 phosphate ⇌ D Glucosamine phosphate  (cytosol_0)
   Note: PROTEIN_ASSOCIATION:C1R06.fsa_assembly.RAST.CDS.3181

1793. 3R 3 hydroxymyristoyl acyl carrier protein UDP 3 O 3R 3 hydroxymyristoyl alpha D glucosamine N acetyltransferase (C1R06_Kbase.sbml_R_rxn06723_c0)
   HMA + UDP 3 O beta hydroxymyristoyl D glucosamine → ACP + UDP 2 3 bis3 hydroxytetradecanoylglucosamine  (cytosol_0)
   Note: PROTEIN_ASSOCIATION:C1R06.fsa_assembly.RAST.CDS.1120

1794. UDP 2 3 bis3 hydroxytetradecanoylglucosamine 2 3 bis 3 hydroxytetradecanoyl alpha D glucosaminyl 1 phosphate 2 3 bis3 hydroxytetradecanoyl glucosaminyltransferase (C1R06_Kbase.sbml_R_rxn03159_c0)
   UDP 2 3 bis3 hydroxytetradecanoylglucosamine + Lipid X ⇌ UDP + Lipid A disaccharide  (cytosol_0)
   Note: PROTEIN_ASSOCIATION:C1R06.fsa_assembly.RAST.CDS.1117

1795. ATP 2 3 2 3 tetrakis3 hydroxytetradecanoyl D glucosaminyl beta D 1 6 glucosaminyl alpha phosphate 4 O phosphotransferase (C1R06_Kbase.sbml_R_rxn03181_c0)
   ATP + Lipid A disaccharide → H plus + ADP + Lipid IVA  (cytosol_0)
   Note: PROTEIN_ASSOCIATION:C1R06.fsa_assembly.RAST.CDS.2875

1796. UDP 2 3 bis3R 3 hydroxymyristoyl alpha D glucosamine 2 3 bis3R 3 hydroxymyristoyl beta D glucosaminyl 1 phosphate phosphohydrolase (C1R06_Kbase.sbml_R_rxn03130_c0)
   H2O + UDP 2 3 bis3 hydroxytetradecanoylglucosamine → 2 H plus + UMP + Lipid X  (cytosol_0)
   Note: PROTEIN_ASSOCIATION:C1R06.fsa_assembly.RAST.CDS.622

1797. O3 acetyl L serine hydrogen sulfide 2 amino 2 carboxyethyltransferase (C1R06_Kbase.sbml_R_rxn00649_c0)
   O Acetyl L serine + H2S → L Cysteine + Acetate  (cytosol_0)
   Note: PROTEIN_ASSOCIATION:(C1R06.fsa_assembly.RAST.CDS.1663 or C1R06.fsa_assembly.RAST.CDS.3932)

1798. 5 10 Methylenetetrahydrofolate dUMP C methyltransferase (C1R06_Kbase.sbml_R_rxn01520_c0)
   5 10 Methylenetetrahydrofolate + dUMP → dTMP + Dihydrofolate  (cytosol_0)
   Note: PROTEIN_ASSOCIATION:C1R06.fsa_assembly.RAST.CDS.3546

1799. Uridine triphosphate pyrophosphohydrolase (C1R06_Kbase.sbml_R_rxn00463_c0)
   H2O + UTP → PPi + 2 H plus + UMP  (cytosol_0)
   Note: PROTEIN_ASSOCIATION:C1R06.fsa_assembly.RAST.CDS.3930

1800. UTP ammonia ligase ADP forming (C1R06_Kbase.sbml_R_rxn00410_c0)
   ATP + NH3 + UTP → 2 H plus + ADP + Phosphate + CTP  (cytosol_0)
   Note: PROTEIN_ASSOCIATION:C1R06.fsa_assembly.RAST.CDS.1112

1801. ATP UDP phosphotransferase (C1R06_Kbase.sbml_R_rxn00117_c0)
   ATP + UDP ⇌ ADP + UTP  (cytosol_0)
   Note: PROTEIN_ASSOCIATION:C1R06.fsa_assembly.RAST.CDS.3613

1802. diacylglycerol kinase n C18 1 (C1R06_Kbase.sbml_R_rxn08300_c0)
   ATP + 1 2 Diacyl sn glycerol dioctadec 11 enoyl ⇌ ADP + 1 2 dioctadec 11 enoyl sn glycerol 3 phosphate  (cytosol_0)
   Note: PROTEIN_ASSOCIATION:(C1R06.fsa_assembly.RAST.CDS.3298 or C1R06.fsa_assembly.RAST.CDS.2280)

1803. L threonine ammonia lyase 2 oxobutanoate forming (C1R06_Kbase.sbml_R_rxn00737_c0)
   L Threonine → NH3 + 2 Oxobutyrate  (cytosol_0)
   Note: PROTEIN_ASSOCIATION:C1R06.fsa_assembly.RAST.CDS.3498

1804. 2R 3S 3 methylmalate NAD plus oxidoreductase (C1R06_Kbase.sbml_R_rxn00735_c0)
   CO2 + NADH + 2 Oxobutyrate ⇌ NAD + D erythro 3 Methylmalate  (cytosol_0)
   Note: PROTEIN_ASSOCIATION:C1R06.fsa_assembly.RAST.CDS.722

1805. L proline tRNAPro ligase AMP forming (C1R06_Kbase.sbml_R_rxn06445_c0)
   ATP + L Proline + tRNAPro → PPi + 2 H plus + AMP + L Prolyl tRNAPro  (cytosol_0)
   Note: PROTEIN_ASSOCIATION:C1R06.fsa_assembly.RAST.CDS.2629

1806. proline oxidase (C1R06_Kbase.sbml_R_rxn13741_c0)
   Ubiquinone 8 + L Proline → H plus + Ubiquinol 8 + 1 Pyrroline 5 carboxylate  (cytosol_0)
   Note: PROTEIN_ASSOCIATION:C1R06.fsa_assembly.RAST.CDS.1826

1807. ATP N acetyl L glutamate 5 phosphotransferase (C1R06_Kbase.sbml_R_rxn01917_c0)
   ATP + N Acetyl L glutamate ⇌ ADP + n acetylglutamyl phosphate  (cytosol_0)
   Note: PROTEIN_ASSOCIATION:C1R06.fsa_assembly.RAST.CDS.1383

1808. hydroxypyruvate aldose ketose isomerase (C1R06_Kbase.sbml_R_rxn01015_c0)
   Hydroxypyruvate ⇌ Tartronate semialdehyde  (cytosol_0)
   Note: PROTEIN_ASSOCIATION:C1R06.fsa_assembly.RAST.CDS.3006

1809. L Glutamate 5 semialdehyde NAD plus oxidoreductase (C1R06_Kbase.sbml_R_rxn00183_c0)
   H2O + NAD + L Glutamate5 semialdehyde → 2 H plus + L Glutamate + NADH  (cytosol_0)
   Note: PROTEIN_ASSOCIATION:C1R06.fsa_assembly.RAST.CDS.1826

1810. S adenosylmethione 2 demethylmenaquinone methyltransferase (C1R06_Kbase.sbml_R_rxn10094_c0)
   S Adenosyl L methionine + 2 Demethylmenaquinone 8 → H plus + S Adenosyl homocysteine + Menaquinone 8  (cytosol_0)
   Note: PROTEIN_ASSOCIATION:Unknown

1811. Glycolate oxidase (C1R06_Kbase.sbml_R_rxn08656_c0)
   Menaquinone 8 + Glycolate → Menaquinol 8 + Glyoxalate  (cytosol_0)
   Note: PROTEIN_ASSOCIATION:(C1R06.fsa_assembly.RAST.CDS.2382 and C1R06.fsa_assembly.RAST.CDS.2380 and C1R06.fsa_assembly.RAST.CDS.2381)

1812. dihydroorotic acid menaquinone 8 (C1R06_Kbase.sbml_R_rxn08336_c0)
   Menaquinone 8 + S Dihydroorotate → Menaquinol 8 + Orotate  (cytosol_0)
   Note: PROTEIN_ASSOCIATION:C1R06.fsa_assembly.RAST.CDS.2585

1813. Orotidine 5 phosphate diphosphate phospho alpha D ribosyl transferase (C1R06_Kbase.sbml_R_rxn01362_c0)
   PRPP + Orotate → PPi + H plus + Orotidylic acid  (cytosol_0)
   Note: PROTEIN_ASSOCIATION:C1R06.fsa_assembly.RAST.CDS.3422

1814. L Lactate dehydrogenase menaquinone (C1R06_Kbase.sbml_R_rxn08793_c0)
   Menaquinone 8 + L Lactate → Pyruvate + Menaquinol 8  (cytosol_0)
   Note: PROTEIN_ASSOCIATION:C1R06.fsa_assembly.RAST.CDS.3812

1815. C1R06_Kbase.sbml_R_rxn03397_c0
   S Adenosyl L methionine + 2 Octaprenyl 6 methoxy 1 4 benzoquinone → H plus + S Adenosyl homocysteine + 2 Octaprenyl 3 methyl 6 methoxy 1 4 benzoquinone  (cytosol_0)
   Note: PROTEIN_ASSOCIATION:Unknown

1816. ATP S5 methyl 5 thio D ribose 1 phosphotransferase (C1R06_Kbase.sbml_R_rxn02894_c0)
   ATP + 5 Methylthio D ribose → H plus + ADP + methylthioribose 1 phosphate  (cytosol_0)
   Note: PROTEIN_ASSOCIATION:C1R06.fsa_assembly.RAST.CDS.2355

1817. 5 Methylthio 5 deoxy D ribose 1 phosphate ketol isomerase (C1R06_Kbase.sbml_R_rxn03057_c0)
   methylthioribose 1 phosphate ⇌ methylthioribulose 1 phosphate  (cytosol_0)
   Note: PROTEIN_ASSOCIATION:C1R06.fsa_assembly.RAST.CDS.2356

1818. S methyl 5 thio D ribulose 1 phosphate hydro lyase (C1R06_Kbase.sbml_R_rxn05104_c0)
   methylthioribulose 1 phosphate → H2O + 2 3 diketo5 methylthio 1 phosphopentane  (cytosol_0)
   Note: PROTEIN_ASSOCIATION:C1R06.fsa_assembly.RAST.CDS.2369

1819. 5 methylthio 2 3 dioxopentyl phosphate phosphohydrolase isomerizing (C1R06_Kbase.sbml_R_rxn05107_c0)
   H2O + 2 3 diketo5 methylthio 1 phosphopentane → Phosphate + 1 2 dihydroxy 3 keto 5 methylthiopentene  (cytosol_0)
   Note: PROTEIN_ASSOCIATION:C1R06.fsa_assembly.RAST.CDS.2368

1820. 1 2 dihydroxy 5 methylthiopent 1 en 3 one oxygen oxidoreductase formate forming (C1R06_Kbase.sbml_R_rxn05092_c0)
   O2 + 1 2 dihydroxy 3 keto 5 methylthiopentene → 2 H plus + Formate + 4 methylthio 2 oxobutyrate  (cytosol_0)
   Note: PROTEIN_ASSOCIATION:C1R06.fsa_assembly.RAST.CDS.2367

1821. 2 3 diketo 5 methylthiopentyl 1 phosphate keto enol isomerase (C1R06_Kbase.sbml_R_rxn05105_c0)
   2 3 diketo5 methylthio 1 phosphopentane ⇌ 2 Hydroxy 3 keto 5 methylthiopentenyl 1 phosphate  (cytosol_0)
   Note: PROTEIN_ASSOCIATION:C1R06.fsa_assembly.RAST.CDS.2368

1822. 2 hydroxy 5 methylthio 3 oxopent 1 enyl phosphate phosphohydrolase (C1R06_Kbase.sbml_R_rxn05106_c0)
   H2O + 2 Hydroxy 3 keto 5 methylthiopentenyl 1 phosphate → Phosphate + 1 2 dihydroxy 3 keto 5 methylthiopentene  (cytosol_0)
   Note: PROTEIN_ASSOCIATION:C1R06.fsa_assembly.RAST.CDS.2368

1823. S ribosylhomocysteine lyase (C1R06_Kbase.sbml_R_rxn05958_c0)
   S Ribosylhomocysteine → Homocysteine + 4 5 dihydroxy 2 3 pentanedione  (cytosol_0)
   Note: PROTEIN_ASSOCIATION:C1R06.fsa_assembly.RAST.CDS.93

1824. R05146 (C1R06_Kbase.sbml_R_rxn06865_c0)
   Dodecanoyl ACP + kdo2 lipid iva → ACP + Lauroyl KDO2 lipid IVA  (cytosol_0)
   Note: PROTEIN_ASSOCIATION:(C1R06.fsa_assembly.RAST.CDS.1908 or C1R06.fsa_assembly.RAST.CDS.2493)

1825. 1 5 phospho D ribosyl ATP diphosphate phospho alpha D ribosyl transferase (C1R06_Kbase.sbml_R_rxn00789_c0)
   ATP + PRPP → PPi + H plus + Phosphoribosyl ATP  (cytosol_0)
   Note: PROTEIN_ASSOCIATION:(C1R06.fsa_assembly.RAST.CDS.3626 or C1R06.fsa_assembly.RAST.CDS.2408)

1826. Phosphoribosyl ATP pyrophosphohydrolase (C1R06_Kbase.sbml_R_rxn02834_c0)
   H2O + Phosphoribosyl ATP → PPi + 2 H plus + Phosphoribosyl AMP  (cytosol_0)
   Note: PROTEIN_ASSOCIATION:C1R06.fsa_assembly.RAST.CDS.4159

1827. 1 5 phospho D ribosyl AMP 1 6 hydrolase (C1R06_Kbase.sbml_R_rxn02835_c0)
   H2O + Phosphoribosyl AMP ⇌ phosphoribosylformiminoaicar phosphate  (cytosol_0)
   Note: PROTEIN_ASSOCIATION:(C1R06.fsa_assembly.RAST.CDS.4158 or C1R06.fsa_assembly.RAST.CDS.302)

1828. GMP diphosphate 5 phospho alpha D ribosyltransferase (C1R06_Kbase.sbml_R_rxn00915_c0)
   PRPP + Guanine → PPi + H plus + GMP  (cytosol_0)
   Note: PROTEIN_ASSOCIATION:(C1R06.fsa_assembly.RAST.CDS.1554 or C1R06.fsa_assembly.RAST.CDS.1553 or C1R06.fsa_assembly.RAST.CDS.2531)

1829. Guanosine 5 monophosphate phosphohydrolase (C1R06_Kbase.sbml_R_rxn00913_c0)
   H2O + GMP → Phosphate + Guanosine  (cytosol_0)
   Note: PROTEIN_ASSOCIATION:(C1R06.fsa_assembly.RAST.CDS.2798 or C1R06.fsa_assembly.RAST.CDS.1108 or (C1R06.fsa_assembly.RAST.CDS.3512 or C1R06.fsa_assembly.RAST.CDS.1108))

1830. N 5 Phospho D ribosylanthranilate pyrophosphate phosphoribosyl transferase (C1R06_Kbase.sbml_R_rxn00791_c0)
   PRPP + Anthranilate → PPi + H plus + N 5 phosphoribosyl anthranilate  (cytosol_0)
   Note: PROTEIN_ASSOCIATION:C1R06.fsa_assembly.RAST.CDS.1276

1831. N 5 Phospho beta D ribosylanthranilate ketol isomerase (C1R06_Kbase.sbml_R_rxn02508_c0)
   N 5 phosphoribosyl anthranilate ⇌ 1 2 carboxyphenylamino 1 deoxyribulose 5 phosphate  (cytosol_0)
   Note: PROTEIN_ASSOCIATION:C1R06.fsa_assembly.RAST.CDS.718

1832. Chorismate pyruvatemutase (C1R06_Kbase.sbml_R_rxn01256_c0)
   Chorismate → Prephenate  (cytosol_0)
   Note: PROTEIN_ASSOCIATION:(C1R06.fsa_assembly.RAST.CDS.1353 or (C1R06.fsa_assembly.RAST.CDS.1353 or C1R06.fsa_assembly.RAST.CDS.1590))

1833. Prephenate NAD plus oxidoreductasedecarboxylating (C1R06_Kbase.sbml_R_rxn01268_c0)
   NAD + Prephenate → CO2 + NADH + p hydroxyphenylpyruvate  (cytosol_0)
   Note: PROTEIN_ASSOCIATION:(C1R06.fsa_assembly.RAST.CDS.1355 or C1R06.fsa_assembly.RAST.CDS.1355)

1834. Prephenate NADP plus oxidoreductasedecarboxylating (C1R06_Kbase.sbml_R_rxn01269_c0)
   NADP + Prephenate → CO2 + NADPH + p hydroxyphenylpyruvate  (cytosol_0)
   Note: PROTEIN_ASSOCIATION:C1R06.fsa_assembly.RAST.CDS.1355

1835. chorismate pyruvate lyase 4 hydroxybenzoate forming (C1R06_Kbase.sbml_R_rxn00966_c0)
   Chorismate → Pyruvate + 4 Hydroxybenzoate  (cytosol_0)
   Note: PROTEIN_ASSOCIATION:C1R06.fsa_assembly.RAST.CDS.4139